Drug metabolism - cytochrome P450 in Lactobacillus delbrueckii subsp. bulgaricus
Subsystem of Lactobacillus delbrueckii subsp. bulgaricus CNCM I-1519 (Tjmoutinho/Lactobacillus), a genome-scale metabolic model of Lactobacillus delbrueckii subsp. bulgaricus. It holds 3 reactions and 4 genes.
The model file names no subsystems; reactions are grouped by the subsystem or pathway that their identifiers have in BiGG, VMH, KEGG or MetaCyc, so a group may be only a fragment of its pathway.

- NAD + 4-Hydroxy-5-phenyltetrahydro-1,3-oxazin-2-one <-> NADH + H+ + 5-Phenyl-1,3-oxazinane-2,4-dione in the cytosol. 4-hydroxy-5-phenyltetrahydro-1,3-oxazin-2-one:NAD+ oxidoreductase (EC 1.1.1.1), encoded by 1042400_._3_._peg_._1265 or 1042400_._3_._peg_._180 or 1042400_._3_._peg_._181 or 1042400_._3_._peg_._182.
- NADH + H+ + Aldophosphamide <-> NAD + Alcophosphamide in the cytosol. alcophosphamide:NAD+ oxidoreductase (EC 1.1.1.1), encoded by 1042400_._3_._peg_._1265 or 1042400_._3_._peg_._180 or 1042400_._3_._peg_._181 or 1042400_._3_._peg_._182.
- NAD + 2-Phenyl-1,3-propanediol monocarbamate <-> NADH + H+ + 3-Carbamoyl-2-phenylpropionaldehyde in the cytosol. 2-phenyl-1,3-propanediol monocarbamate:NAD+ oxidoreductase (EC 1.1.1.1), encoded by 1042400_._3_._peg_._1265 or 1042400_._3_._peg_._180 or 1042400_._3_._peg_._181 or 1042400_._3_._peg_._182.